HOP92 (SysBioChalmers/EnzymeConstrained_humanModels): Omega-3 fatty acid metabolism
Organism: Homo sapiens
61 reactions and 38 genes.

- H+ + linolenoyl-CoA + NADPH + O2 -> (6Z,9Z,12Z,15Z)-octadecatetraenoyl-CoA + 2 H2O + NADP+ in the cytosol. HMR 2472 (EC 1.14.19.-), encoded by FADS2 or FADS1 or FADS3.
- (6Z,9Z,12Z,15Z)-octadecatetraenoyl-CoA + H+ + malonyl-CoA -> 3-keto-eicosa-8,11,14,17-all-cis-tetraenoyl-CoA + CO2 + CoA in the cytosol. HMR_2475 (EC 2.3.1.199), encoded by ELOVL5 or ELOVL1 or ELOVL4 or ELOVL7 or ELOVL6. PMID 10970790.
- 3-keto-eicosa-8,11,14,17-all-cis-tetraenoyl-CoA + H+ + NADPH -> 3(S)-hydroxy-all-cis-8,11,14,17-eicosatetraenoyl-CoA + NADP+ in the cytosol. HMR_2478 (EC 1.1.1.330), encoded by HSD17B12. PMID 10970790.
- 3(S)-hydroxy-all-cis-8,11,14,17-eicosatetraenoyl-CoA -> eicosa-(2E,8Z,11Z,14Z,17Z)-pentaenoyl-CoA + H2O in the cytosol. HMR_2480 (EC 4.2.1.134), encoded by HACD3 or HIGD2A or HACD1 or HACD4 or HACD2. PMID 10970790.
- eicosa-(2E,8Z,11Z,14Z,17Z)-pentaenoyl-CoA + H+ + NADPH -> (8Z,11Z,14Z,17Z)-eicosatetraenoyl-CoA + NADP+ in the cytosol. HMR_2482 (EC 1.3.1.93), encoded by TECR. PMID 10970790.
- (8Z,11Z,14Z,17Z)-eicosatetraenoyl-CoA + H+ + NADPH + O2 -> (5Z,8Z,11Z,14Z,17Z)-eicosapentaenoyl-CoA + 2 H2O + NADP+ in the cytosol. HMR 2484 (EC 1.14.19.-), encoded by FADS2 or FADS1 or FADS3.
- (5Z,8Z,11Z,14Z,17Z)-eicosapentaenoyl-CoA + H+ + malonyl-CoA -> 3-oxo-docosa-7,10,13,16,19-all-cis-pentaenoyl-CoA + CO2 + CoA in the cytosol. HMR_2486 (EC 2.3.1.199), encoded by ELOVL5 or ELOVL1 or ELOVL4 or ELOVL7 or ELOVL6. PMID 10970790.
- 3-oxo-docosa-7,10,13,16,19-all-cis-pentaenoyl-CoA + H+ + NADPH -> 3(S)-hydroxy-docosa-7,10,13,16,19-all-cis-pentaenoyl-CoA + NADP+ in the cytosol. HMR_2489 (EC 1.1.1.330), encoded by HSD17B12. PMID 10970790.
- 3(S)-hydroxy-docosa-7,10,13,16,19-all-cis-pentaenoyl-CoA -> 2-trans-7,10,13,16,19-all-cis-docosahexaenoyl-CoA + H2O in the cytosol. HMR_2491 (EC 4.2.1.134), encoded by HACD3 or HIGD2A or HACD1 or HACD4 or HACD2. PMID 10970790.
- 2-trans-7,10,13,16,19-all-cis-docosahexaenoyl-CoA + H+ + NADPH -> (7Z,10Z,13Z,16Z,19Z)-docosapentaenoyl-CoA + NADP+ in the cytosol. HMR_2493 (EC 1.3.1.93), encoded by TECR. PMID 10970790.
- (7Z,10Z,13Z,16Z,19Z)-docosapentaenoyl-CoA + H+ + malonyl-CoA -> 3-oxo-tetracosa-9,12,15,18,21-all-cis-pentaenoyl-CoA + CO2 + CoA in the cytosol. HMR_2497 (EC 2.3.1.199), encoded by ELOVL5 or ELOVL1 or ELOVL4 or ELOVL7 or ELOVL6. PMID 10970790.
- 3-oxo-tetracosa-9,12,15,18,21-all-cis-pentaenoyl-CoA + H+ + NADPH -> 3(S)-hydroxy-tetracosa-9,12,15,18,21-all-cis-pentaenoyl-CoA + NADP+ in the cytosol. HMR_2499 (EC 1.1.1.330), encoded by HSD17B12. PMID 10970790.
- 3(S)-hydroxy-tetracosa-9,12,15,18,21-all-cis-pentaenoyl-CoA -> 2-trans-9,12,15,18,21-all-cis-tetracosahexaenoyl-CoA + H2O in the cytosol. HMR_2501 (EC 4.2.1.134), encoded by HACD3 or HIGD2A or HACD1 or HACD4 or HACD2. PMID 10970790.
- 2-trans-9,12,15,18,21-all-cis-tetracosahexaenoyl-CoA + H+ + NADPH -> (9Z,12Z,15Z,18Z,21Z)-tetracosapentaenoyl-CoA + NADP+ in the cytosol. HMR_2503 (EC 1.3.1.93), encoded by TECR. PMID 10970790.
- (9Z,12Z,15Z,18Z,21Z)-tetracosapentaenoyl-CoA + H+ + NADH + O2 -> (6Z,9Z,12Z,15Z,18Z,21Z)-tetracosahexaenoyl-CoA + 2 H2O + NAD+ in the cytosol. HMR_2505 (EC 1.14.19.3), encoded by FADS2 or FADS1 or FADS3.
- (8Z,11Z,14Z,17Z)-eicosatetraenoyl-CoA + H+ + malonyl-CoA -> 3-oxo-docosa-10,13,16,19-all-cis-tetraenoyl-CoA + CO2 + CoA in the cytosol. HMR_2515 (EC 2.3.1.199), encoded by ELOVL5 or ELOVL1 or ELOVL4 or ELOVL7 or ELOVL6. PMID 10970790.
- 3-oxo-docosa-10,13,16,19-all-cis-tetraenoyl-CoA + H+ + NADPH -> 3(S)-hydroxy-docosa-10,13,16,19-all-cis-tetraenoyl-CoA + NADP+ in the cytosol. HMR_2516 (EC 1.1.1.330), encoded by HSD17B12. PMID 10970790.
- 3(S)-hydroxy-docosa-10,13,16,19-all-cis-tetraenoyl-CoA -> H2O + trans,cis,cis,cis,cis-2,10,13,16,19-docosapentaenoyl-CoA in the cytosol. HMR_2518 (EC 4.2.1.134), encoded by HACD3 or HIGD2A or HACD1 or HACD4 or HACD2. PMID 10970790.
- H+ + NADPH + trans,cis,cis,cis,cis-2,10,13,16,19-docosapentaenoyl-CoA -> 10,13,16,19-docosatetraenoyl-CoA + NADP+ in the cytosol. HMR_2520 (EC 1.3.1.93), encoded by TECR. PMID 10970790.
- 10,13,16,19-docosatetraenoyl-CoA + H+ + malonyl-CoA -> 3-oxo-tetracosa-12,15,18,21-all-cis-tetraenoyl-CoA + CO2 + CoA in the cytosol. HMR_2522 (EC 2.3.1.199), encoded by ELOVL5 or ELOVL1 or ELOVL4 or ELOVL7 or ELOVL6. PMID 10970790.
- 3-oxo-tetracosa-12,15,18,21-all-cis-tetraenoyl-CoA + H+ + NADPH -> 3(S)-hydroxy-tetracosa-12,15,18,21-all-cis-tetraenoyl-CoA + NADP+ in the cytosol. HMR_2524 (EC 1.1.1.330), encoded by HSD17B12. PMID 10970790.
- 3(S)-hydroxy-tetracosa-12,15,18,21-all-cis-tetraenoyl-CoA -> H2O + trans,cis,cis,cis,cis-2,12,15,18,21-tetracosapentaenoyl-CoA in the cytosol. HMR_2526 (EC 4.2.1.134), encoded by HACD3 or HIGD2A or HACD1 or HACD4 or HACD2. PMID 10970790.
- H+ + NADPH + trans,cis,cis,cis,cis-2,12,15,18,21-tetracosapentaenoyl-CoA -> 12,15,18,21-tetracosatetraenoyl-CoA + NADP+ in the cytosol. HMR_2528 (EC 1.3.1.93), encoded by TECR. PMID 10970790.
- (6Z,9Z,12Z,15Z,18Z,21Z)-tetracosahexaenoyl-CoA + O2 -> delta2-THA-CoA + H2O2 in the peroxisome. HMR_2510 (EC 1.3.3.6), encoded by ACOX3 or ACOX1. PMID 11734209.
- delta2-THA-CoA + H2O -> 3-hydroxy-THA-CoA in the peroxisome. HMR_2511 (EC 4.2.1.17), encoded by HADHA and EHHADH and ECI1 and ECI2. PMID 11734209.
- 3-hydroxy-THA-CoA + NAD+ -> 3-keto-THA-CoA + H+ + NADH in the peroxisome. HMR_2512 (EC 1.1.1.35, 1.1.1.211), encoded by ACAA1 and EHHADH and HSD17B4. PMID 11734209.
- 3-keto-THA-CoA + CoA -> (4Z,7Z,10Z,13Z,16Z,19Z)-docosahexaenoyl-CoA + acetyl-CoA in the peroxisome. HMR_2513 (EC 2.3.1.16), encoded by ACAA1 and MYO5B. PMID 11734209.
- H+ + linolenoyl-CoA + malonyl-CoA -> 3-oxoeicosa-cis,cis,cis-11,14,17-trienoyl-CoA + CO2 + CoA in the cytosol. Very-Long-Chain 3-Oxoacyl Coenzyme A Synthase (EC 2.3.1.199), encoded by ELOVL5 or ELOVL1 or ELOVL4 or ELOVL7 or ELOVL6. PMID 10970790.
- 3-oxoeicosa-cis,cis,cis-11,14,17-trienoyl-CoA + H+ + NADPH -> (3S)-hydroxy-eicosa-cis,cis,cis-11,14,17-trienoyl-CoA + NADP+ in the cytosol. Very-Long-Chain 3-Oxoacyl Coenzyme A Reductase (EC 1.1.1.330), encoded by HSD17B12. PMID 10970790.
- (3S)-hydroxy-eicosa-cis,cis,cis-11,14,17-trienoyl-CoA -> H2O + trans,cis,cis,cis-2,11,14,17-eicosatetraenoyl-CoA in the cytosol. Very-Long-Chain (3R)-3-Hydroxyacyl Coenzyme A Dehydratase (EC 4.2.1.134), encoded by HACD3 or HIGD2A or HACD1 or HACD4 or HACD2. PMID 10970790.
- H+ + NADPH + trans,cis,cis,cis-2,11,14,17-eicosatetraenoyl-CoA -> (11Z,14Z,17Z)-eicosatrienoyl-CoA + NADP+ in the cytosol. Very-Long-Chain Enoyl Coenzyme A Reductase (EC 1.3.1.93), encoded by TECR. PMID 10970790.
- (11Z,14Z,17Z)-eicosatrienoyl-CoA + H+ + malonyl-CoA -> 3-oxo-docosa-13,16,19-all-cis-trienoyl-CoA + CO2 + CoA in the cytosol. Very-Long-Chain 3-Oxoacyl Coenzyme A Synthase (EC 2.3.1.199), encoded by ELOVL5 or ELOVL1 or ELOVL4 or ELOVL7 or ELOVL6. PMID 10970790.
- 3-oxo-docosa-13,16,19-all-cis-trienoyl-CoA + H+ + NADPH -> 3(S)-hydroxy-docosa-13,16,19-all-cis-trienoyl-CoA + NADP+ in the cytosol. Very-Long-Chain 3-Oxoacyl Coenzyme A Reductase (EC 1.1.1.330), encoded by HSD17B12. PMID 10970790.
- 3(S)-hydroxy-docosa-13,16,19-all-cis-trienoyl-CoA -> H2O + trans,cis,cis,cis-2,13,16,19-docosatetraenoyl-CoA in the cytosol. Very-Long-Chain (3R)-3-Hydroxyacyl Coenzyme A Dehydratase (EC 4.2.1.134), encoded by HACD3 or HIGD2A or HACD1 or HACD4 or HACD2. PMID 10970790.
- H+ + NADPH + trans,cis,cis,cis-2,13,16,19-docosatetraenoyl-CoA -> 13,16,19-docosatrienoyl-CoA + NADP+ in the cytosol. Very-Long-Chain Enoyl Coenzyme A Reductase (EC 1.3.1.93), encoded by TECR. PMID 10970790.
- EPA + O2 -> 5(S)-HpEPE in the cytosol. HMR_2544 (EC 1.13.11.34), encoded by ALOX5. PMID 10617998.
- 5(S)-HEPE + H2O <-> 5(S)-HpEPE + 2 H+ in the cytosol. HMR_2545, no gene assigned. PMID 6330066.
- 5(S)-HEPE + NADP+ <-> 5-oxo-EPE + H+ + NADPH in the cytosol. HMR_2546 (EC 1.1.1.184), encoded by DHRS4 or CBR1 or CBR3. PMID 8847485.
- 5(S)-HEPE + NADP+ <-> 5-oxo-EPE + H+ + NADPH in the peroxisome. HMR_2548 (EC 1.1.1.184), encoded by DHRS4 or CBR1 or CBR3. PMID 8847485.
- H2O + leukotriene A5 <-> leukotriene B5 in the cytosol. HMR_2551 (EC 3.3.2.6), encoded by LTA4H. PMID 6330066, 6096400.
- H2O + leukotriene C5 <-> glutamate + leukotriene D5 in the cytosol. HMR_2556 (EC 2.3.2.2), encoded by GGT1 or GGT7. PMID 6096400, 6330066.
- EPA + O2 -> 15(R)-HpEPE in the cytosol. HMR_2557 (EC 1.14.99.1), encoded by PTGS1. PMID 11034610.
- 15(R)-HEPE + H2O <-> 15(R)-HpEPE + 2 H+ in the cytosol. HMR 2560, no gene assigned.
- 15(R)-HEPE + O2 -> 5(S),6(S)-epoxy-15(R)-HEPE + H2O in the cytosol. HMR_2561 (EC 1.13.11.34), encoded by ALOX5.
- 5(S),6(S)-epoxy-15(R)-HEPE + H2O -> 15-epi-lipoxin B5 in the cytosol. HMR_2562 (EC 3.3.2.9, 3.3.2.10), encoded by EPHX2 or EPHX1. PMID 11034610.
- 5(S),6(S)-epoxy-15(R)-HEPE + H2O -> 15-epi-lipoxin A5 in the cytosol. HMR_2563 (EC 3.3.2.9, 3.3.2.10), encoded by EPHX2 or EPHX1. PMID 11034610.
- EPA + O2 -> 15(R)-HpEPE in the nucleus. HMR_2566 (EC 1.14.99.1), encoded by PTGS1. PMID 11034610.
- EPA + O2 -> 15(R)-HpEPE in the endoplasmic reticulum. HMR_2570 (EC 1.14.99.1), encoded by PTGS1. PMID 11034610.
- 15(R)-HEPE + H2O <-> 15(R)-HpEPE + 2 H+ in the endoplasmic reticulum. HMR 2571, no gene assigned.
- 15(R)-HEPE + O2 -> 5(S),6(S)-epoxy-15(R)-HEPE + H2O in the endoplasmic reticulum. HMR_2572 (EC 1.13.11.34), encoded by ALOX5. PMID 11034610.
- 5(S),6(S)-epoxy-15(R)-HEPE + H2O -> 15-epi-lipoxin A5 in the endoplasmic reticulum. HMR_2573 (EC 3.3.2.9, 3.3.2.10), encoded by EPHX2 or EPHX1. PMID 11034610.
- 5(S),6(S)-epoxy-15(R)-HEPE + H2O -> 15-epi-lipoxin B5 in the endoplasmic reticulum. HMR_2574 (EC 3.3.2.9, 3.3.2.10), encoded by EPHX2 or EPHX1. PMID 11034610.
- EPA + O2 -> 15(R)-HpEPE in the peroxisome. HMR_2576 (EC 1.14.99.1), encoded by PTGS1. PMID 11034610.
- 15(R)-HEPE + H2O <-> 15(R)-HpEPE + 2 H+ in the peroxisome. HMR_2577, no gene assigned.
- 15(R)-HEPE + O2 -> 5(S),6(S)-epoxy-15(R)-HEPE + H2O in the peroxisome. HMR_2578 (EC 1.13.11.34), encoded by ALOX5.
- 5(S),6(S)-epoxy-15(R)-HEPE + H2O -> 15-epi-lipoxin A5 in the peroxisome. HMR_2579 (EC 3.3.2.9, 3.3.2.10), encoded by EPHX2 or EPHX1. PMID 11034610.
- 5(S),6(S)-epoxy-15(R)-HEPE + H2O -> 15-epi-lipoxin B5 in the peroxisome. HMR_2580 (EC 3.3.2.9, 3.3.2.10), encoded by EPHX2 or EPHX1. PMID 11034610.
- EPA + H+ + NADPH + 2 O2 -> H2O + NADP+ + PGH3 in the cytosol. Prostaglandin-Endoperoxide Synthase (EC 1.14.99.1), encoded by PTGS1 or TBCB.
- PGH3 <-> prostaglandin E3 in the cytosol. HMR_2583 (EC 5.3.99.3), encoded by PTGES3 or PTGES2 or PTGES. PMID 12234478.
- EPA + H+ + NADPH + 2 O2 -> H2O + NADP+ + PGH3 in the nucleus. HMR_2582 (EC 1.14.99.1), encoded by PTGS1 or TBCB.
- PGH3 <-> prostaglandin E3 in the nucleus. HMR_2584 (EC 5.3.99.3), encoded by PTGES3 or PTGES2 or PTGES. PMID 12234478.

Genes: FADS2, FADS1, FADS3, ELOVL5, ELOVL1, ELOVL4, ELOVL7, ELOVL6, HSD17B12, HACD3, HIGD2A, HACD1, HACD4, HACD2, TECR, ACOX3, ACOX1, HADHA, EHHADH, ECI1, ECI2, ACAA1, HSD17B4, MYO5B, ALOX5, DHRS4, CBR1, CBR3, LTA4H, GGT1, GGT7, PTGS1, EPHX2, EPHX1, TBCB, PTGES3, PTGES2, PTGES